One subsystem of SRR9220660.asm1 (Gibbons-Lab/2021_microbiome_course_data), a genome-scale metabolic model of an organism or community that the file does not name: 5 reactions and 6 genes.
The model file names no subsystems; reactions are grouped by the subsystem or pathway that their identifiers have in BiGG, VMH, KEGG or MetaCyc, so a group may be only a fragment of its pathway.

1. Deamino-NAD+ nucleotidohydrolase, EC 3.6.1.22, 3.6.1.9
   Deamino-NAD+ + H2O → AMP + 2 H+ + Nicotinate D-ribonucleotide  (cytosol)
   Genes: k141_7_11
   KEGG R03004; MetaNetX MNXR97624

2. 5'-nucleotidase, EC 3.1.3.-, 3.1.3.5
   H2O + Nicotinate D-ribonucleotide → Nicotinate D-ribonucleoside + Phosphate  (cytosol)
   Genes: k141_391_33 or k141_463_255 or k141_777_111
   Rhea 30935, 30936; KEGG R03346; MetaNetX MNXR102027

3. Nicotinate-mononucleotide adenylyltransferase, EC 6.3.5.1
   ATP + Deamino-NAD+ + L-Glutamine + H2O → AMP + L-Glutamate + H+ + Nicotinamide adenine dinucleotide + Diphosphate  (cytosol)
   Genes: k141_703_129
   Rhea 24384, 24385; KEGG R00257; MetaNetX MNXR97678

4. Nicotinamide ribonucleotide phosphohydrolase, EC 3.1.3.-, 3.1.3.5
   H2O + NMN → Phosphate + N Ribosylnicotinamide  (cytosol)
   Genes: k141_391_33 or k141_463_255 or k141_777_111
   Rhea 30815, 30816; KEGG R02323; MetaNetX MNXR101970

5. Purine nucleoside phosphorylase, EC 2.4.2.1
   Phosphate + N Ribosylnicotinamide ⇌ H+ + Nicotinamide + Alpha-D-Ribose 1-phosphate  (cytosol)
   Genes: k141_761_129
   KEGG R02294; MetaNetX MNXR103048

Genes: k141_7_11, k141_703_129, k141_391_33, k141_463_255, k141_777_111, k141_761_129

Subsystem: NAD Metabolism